A KEGG organism pathway
Organism: Klebsiella sp. M5al (Prokaryotes > Bacteria > Enterobacteria > Klebsiella)
Projected from a reference pathway through KEGG orthologs, so not all of it need apply to this organism.
Only part of this genome's gene assignments is listed here.

Reactions:
  D-Glucose 1-phosphate => dTDP-glucose. dTTP + D-Glucose 1-phosphate <=> Diphosphate + dTDP-glucose (R02328, EC 2.7.7.24). Catalysed by glucose-1-phosphate thymidylyltransferase: BWI76_01105, BWI76_19060.
  dTDP-glucose => dTDP-4-oxo-6-deoxy-D-glucose. dTDP-glucose <=> dTDP-4-oxo-6-deoxy-D-glucose + H2O (R06513, EC 4.2.1.46). Catalysed by dTDP-glucose 4,6-dehydratase: BWI76_19065.

The pathway described above: Acarbose and validamycin biosynthesis - Klebsiella sp. M5al
KEGG pathway klm00525
Class: Metabolism > Biosynthesis of other secondary metabolites
